Path2Models BMID000000141213: Dioxin degradation
Organism: Mycoplasma pneumoniae 309
1 reaction.
The model assigns no subsystems; reactions are grouped by the KEGG pathway of their KEGG reaction, so a group may be only a fragment of its pathway. Arrows are two-way because the pipeline did not curate directions.

reaction | equation | compartment | EC | gene rule | PMID
acetaldehyde:NAD+ oxidoreductase (CoA-acetylating) | H(+) + NADH(2-) + acetyl-CoA(4-) <-> CoA + acetaldehyde + NAD(+) | intracellular | 1.2.1.10 | - | -